One subsystem of KBase model GCF_000217675.1, a genome-scale metabolic model of Vibrio anguillarum 775: 3 reactions and 3 genes.
The model file names no subsystems; reactions are grouped by the subsystem or pathway that their identifiers have in BiGG, VMH, KEGG or MetaCyc, so a group may be only a fragment of its pathway.

1. 6-Carboxyhexanoyl-CoA:L-alanine C-carboxyhexanoyltransferase (decarboxylating), EC 2.3.1.47
   L-Alanine + H+ + Pimeloyl-CoA → CoA + CO2 + 8-Amino-7-oxononanoate  (cytosol)
   Genes: VAA_RS06215

2. S-Adenosyl-L-methionine:8-amino-7-oxononanoate aminotransferase, EC 2.6.1.62
   S-Adenosyl-L-methionine + 8-Amino-7-oxononanoate ⇌ 7-8-Diaminononanoate + S-Adenosyl-4-methylthio-2-oxobutanoate  (cytosol)
   Genes: VAA_RS06205

3. 7,8-Diaminononanoate:carbon-dioxide cyclo-ligase, EC 6.3.3.3
   ATP + CO2 + 7-8-Diaminononanoate → ADP + Phosphate + 3 H+ + Dethiobiotin  (cytosol)
   Genes: VAA_RS06225

Subsystem: Biotin metabolism